A KEGG organism pathway
Organism: Saccharolobus islandicus M.14.25 (Prokaryotes > Archaea > Thermoproteota > Saccharolobus)
Genes are placed on KEGG's reference pathway by orthology. The organism may not use every step.

[Reactions]
(Indol-3-yl)acetamide => Indole-3-acetate. (Indol-3-yl)acetamide + H2O <=> Indole-3-acetate + Ammonia (R03096, EC 3.5.1.4). Catalysed by amidase: M1425_0352.
2-Oxoadipate => Glutaryl-CoA. 2-Oxoadipate + CoA + NAD+ <=> Glutaryl-CoA + CO2 + NADH + H+ (R01933, EC 1.2.1.-). Catalysed by dihydrolipoyl dehydrogenase: M1425_0839, M1425_1105, M1425_2745.
Crotonoyl-CoA => (S)-3-Hydroxybutanoyl-CoA. (S)-3-Hydroxybutanoyl-CoA <=> Crotonoyl-CoA + H2O (R03026, EC 4.2.1.17). Catalysed by enoyl-CoA hydratase: M1425_2688.
Acetoacetyl-CoA => Acetyl-CoA. 2 Acetyl-CoA <=> CoA + Acetoacetyl-CoA (R00238, EC 2.3.1.9). Catalysed by acetyl-CoA C-acetyltransferase: M1425_0173, M1425_0678, M1425_0679, M1425_0816, M1425_1586, M1425_2435, M1425_2619, M1425_2687.

This pathway is Tryptophan metabolism - Saccharolobus islandicus M.14.25.
KEGG pathway sia00380
Class: Metabolism > Amino acid metabolism
